Porphyrin and chlorophyll metabolism in Lactobacillus kefiranofaciens
Subsystem of Lactobacillus kefiranofaciens strain KR (Tjmoutinho/Lactobacillus), a genome-scale metabolic model of Lactobacillus kefiranofaciens. It holds 24 reactions and 1 gene.
The model file names no subsystems; reactions are grouped by the subsystem or pathway that their identifiers have in BiGG, VMH, KEGG or MetaCyc, so a group may be only a fragment of its pathway.

- ATP + L-Glutamate + tRNA-Glu -> PPi + AMP + H+ + L-Glutamyl-tRNA-Glu in the cytosol. L-Glutamate:tRNA(Glu) ligase (AMP-forming) (EC 6.1.1.17, 6.1.1.24), encoded by 267818_._6_._peg_._675.
- NADP + Cobalt-precorrin 6B -> NADPH + H+ + Cobalt-precorrin 6 in the cytosol. precorrin-6A reductase (EC 1.3.1.54), no gene assigned.
- Nicotinate ribonucleotide + Dimethylbenzimidazole -> H+ + Niacin + alpha-Ribazole 5'-phosphate in the cytosol. Nicotinate-nucleotide:dimethylbenzimidazole phospho-D-ribosyltransferase (EC 2.4.2.21), no gene assigned.
- H2O + alpha-Ribazole 5'-phosphate -> Phosphate + alpha-Ribazole in the cytosol. alpha-ribazole 5-phosphate phosphatase (EC 3.1.3.73), no gene assigned.
- alpha-Ribazole + Adenosylcobinamide-GDP -> H+ + GMP + Calomide in the cytosol. Adenosylcobalamin 5'-phosphate synthase (EC 2.7.8.26), no gene assigned.
- Heme + 2 H+ -> Protoporphyrin + Fe2+ in the cytosol. protoheme ferro-lyase (protoporphyrin-forming) (EC 4.99.1.1), no gene assigned.
- 6 H2O + 2 Protoporphyrin -> 3 O2 + 2 ProtoporphyrinogenIX in the cytosol. Protoporphyrinogen-IX:oxygen oxidoreductase (EC 1.3.3.4), no gene assigned.
- 2 H2O + 2 CO2 + ProtoporphyrinogenIX -> O2 + 2 H+ + CoproporphyrinogenIII in the cytosol. Coproporphyrinogen:oxygen oxidoreductase(decarboxylating) (EC 1.3.3.3), no gene assigned.
- 4 CO2 + CoproporphyrinogenIII -> 4 H+ + UroporphyrinogenIII in the cytosol. Uroporphyrinogen-III carboxy-lyase (EC 4.1.1.37), no gene assigned.
- 2 S-Adenosyl-L-methionine + UroporphyrinogenIII -> 2 S-Adenosyl-homocysteine + H+ + Precorrin 2 in the cytosol. S-Adenosyl-L-methionine:uroporphyrin-III C-methyltransferase (EC 2.1.1.107), no gene assigned.
- S-Adenosyl-homocysteine + H+ + Cobalt-precorrin 5 -> S-Adenosyl-L-methionine + Cobalt-precorrin 4 in the cytosol. cobalt-precorrin-4 methyltransferase (EC 2.1.1.133), no gene assigned.
- S-Adenosyl-homocysteine + Cobalt-precorrin 4 -> S-Adenosyl-L-methionine + Cobalt-precorrin 3 in the cytosol. precorrin-3B C17-methyltransferase (EC 2.1.1.131), no gene assigned.
- NAD + Precorrin 2 -> NADH + 2 H+ + Sirohydrochlorin in the cytosol. S-Adenosyl-L-methionine:uroporphyrin-III C-methyltransferase (EC 1.3.1.76), no gene assigned.
- Sirohydrochlorin + Fe2+ -> 2 H+ + Siroheme in the cytosol. S-Adenosyl-L-methionine:uroporphyrin-III C-methyltransferase (EC 4.99.1.4), no gene assigned.
- 2 H2O + 4 fe3 -> O2 + 4 H+ + 4 Fe2+ in the cytosol. Fe(II):oxygen oxidoreductase (EC 1.16.3.1), no gene assigned.
- ATP + H+ + Cobinamide -> Triphosphate + Adenosyl cobinamide in the cytosol. ATP:cobinamide Cobeta-adenosyltransferase (EC 2.5.1.17), no gene assigned.
- Triphosphate + Adenosyl cobyrinate diamide -> ATP + H+ + Cob(I)yrinate diamide in the cytosol. ATP:cob(I)yrinic acid-a,c-diamide Cobeta-adenosyltransferase (EC 2.5.1.17), no gene assigned.
- ADP + Phosphate + H+ + Adenosyl cobinamide -> ATP + 1-Aminopropan-2-ol + Adenosylcobyric acid in the cytosol. adenosylcobyric acid:(R)-1-aminopropan-2-ol ligase (ADP-forming) (EC 6.3.1.10), no gene assigned.
- 4 ADP + 4 Phosphate + 4 L-Glutamate + 4 H+ + Adenosylcobyric acid -> 4 H2O + 4 ATP + 4 L-Glutamine + Adenosyl cobyrinate diamide in the cytosol. adenosylcobyric acid synthase (glutamine-hydrolysing) (EC 6.3.5.10), no gene assigned.
- ATP + Adenosyl cobinamide -> ADP + H+ + Adenosyl cobinamide phosphate in the cytosol. Adenosyl cobinamide kinase (EC 2.7.1.156), no gene assigned.
- GTP + Adenosyl cobinamide phosphate -> PPi + H+ + Adenosylcobinamide-GDP in the cytosol. Adenosyl cobinamide phosphate guanyltransferase (EC 2.7.7.62), no gene assigned.
- 2 H+ + Cobalt-precorrin 2 -> Co2+ + Sirohydrochlorin in the cytosol. sirohydrochlorin cobalt-lyase (EC 4.99.1.3), no gene assigned.
- 2 ADP + 2 Phosphate + 2 L-Glutamate + 2 H+ + Cob(II)yrinate diamide -> 2 H2O + 2 ATP + 2 L-Glutamine + Cobyrinate in the cytosol. cobyrinate:L-glutamine amido-ligase (ADP-forming) (EC 6.3.5.11), no gene assigned.
- Cobyrinate -> 2 H+ + Cobalt-precorrin 8 in the cytosol. precorrin-8X methylmutase (EC 5.4.1.2, 5.4.99.60), no gene assigned.